De Novo Triacylglycerol Biosynthesis TG(8:0/a-13:0/i-13:0) (SMP0110220, PW111263)

Organism: Bos taurus
Category: Metabolic

Summary
A triglyceride (TG, triacylglycerol, TAG, or triacylglyceride) is an ester derived from glycerol and three fatty acids. Triglycerides are the main constituents of body fat in humans and other animals, as well as vegetable fat. They are also present in the blood to enable the bidirectional transference of adipose fat and blood glucose from the liver, and are a major component of human skin oils (Wikipedia). De novo biosynthesis of triglycerides is also known as the phosphatidic acid pathway, and it is mainly associated with the liver and adipose tissue. All membrane-localized enzymes are coloured dark green in the image. First, dihydroxyacetone phosphate (or glycerone phosphate) from glycolysis is used by the cytosolic enzyme glycerol-3-phosphate dehydrogenase [NAD(+)] to synthesize sn-glycerol 3-phosphate. Second, the mitochondrial outer membrane enzyme glycerol-3-phosphate acyltransferase esterifies an acyl-group to the sn-1 position of sn-glycerol 3-phosphate to form 1-acyl-sn-glycerol 3-phosphate (lysophosphatidic acid or LPA). The next three steps are localized to the endoplasmic reticulum membrane. The enzyme 1-acyl-sn-glycerol-3-phosphate acyltransferase converts LPA into phosphatidic acid (1,2-diacyl-sn-glycerol 3-phosphate) by esterifying an acyl-group to the sn-2 position of the glycerol backbone. Next, magnesium-dependent phosphatidate phosphatase catalyzes the conversion of phosphatidic acid into diacylglycerol. Last, the enzyme diacylglycerol O-acyltransferase synthesizes triacylglycerol from diacylglycerol and a fatty acyl-CoA.

Steps
1. NADH + Dihydroxyacetone phosphate + Hydrogen Ion => NAD + Glycerol 3-phosphate; catalysed by Glycerol-3-phosphate dehydrogenase [NAD(+)], cytoplasmic (GPD1)
2. Octanoyl-CoA + Glycerol 3-phosphate => Coenzyme A + LPA(8:0/0:0); catalysed by Dihydroxyacetone phosphate acyltransferase (GNPAT)
3. Transport: LPA(8:0/0:0) [Mitochondrial Outer Membrane] => LPA(8:0/0:0) [Endoplasmic Reticulum Membrane]
4. LPA(8:0/0:0) + Anteisotridecanoyl-CoA => Coenzyme A + PA(8:0/a-13:0); catalysed by 1-acyl-sn-glycerol-3-phosphate acyltransferase alpha (AGPAT1)
5. Water + PA(8:0/a-13:0) => DG(8:0/a-13:0/0:0) + Phosphate; catalysed by Lipin 1 (LPIN1)
6. DG(8:0/a-13:0/0:0) + Isotridecanoyl-CoA => Coenzyme A + TG(8:0/a-13:0/i-13:0); catalysed by Diacylglycerol O-acyltransferase 1 (DGAT1)

Linked pathways
Glycolysis via Dihydroxyacetone phosphate

Proteins
Glycerol-3-phosphate dehydrogenase [NAD(+)], cytoplasmic (GPD1, Q5EA88); Dihydroxyacetone phosphate acyltransferase (GNPAT, A4IF87); Lipin 1 (LPIN1, E1BPE8); Diacylglycerol O-acyltransferase 1 (DGAT1, Q8MK44); 1-acyl-sn-glycerol-3-phosphate acyltransferase alpha (AGPAT1, Q95JH2)

Metabolites
Anteisotridecanoyl-CoA; Coenzyme A; DG(8:0/a-13:0/0:0); Dihydroxyacetone phosphate; Glycerol 3-phosphate; Hydrogen Ion; Isotridecanoyl-CoA; LPA(8:0/0:0); NAD; NADH; Octanoyl-CoA; PA(8:0/a-13:0); Phosphate; TG(8:0/a-13:0/i-13:0); Water